Purine metabolism in an organism or community that the file does not name
Subsystem of SRR9275136.asm1 (Gibbons-Lab/2021_microbiome_course_data), a genome-scale metabolic model of an organism or community that the file does not name. It holds 12 reactions and 8 genes.
The model file names no subsystems; reactions are grouped by the subsystem or pathway that their identifiers have in BiGG, VMH, KEGG or MetaCyc, so a group may be only a fragment of its pathway.

reaction | equation | compartment | EC | gene rule | PMID
DGTP:pyruvate 2-O-phosphotransferase, cytosol | DGDP + H+ + Phosphoenolpyruvate → DGTP + Pyruvate | cytosol | 2.7.1.40 | k141_47_466 | -
ANTDR | ATP + Reduced FMN → DATP + FMN C17H19N4O9P + H2O | cytosol | - | k141_43_26 | -
AP3S | ADP + ATP + 4 H+ → P1,P3-Bis(5-adenosyl) triphosphate + Diphosphate | cytosol | - | k141_47_123 | -
TPHAP | H2O + P1,P3-Bis(5-adenosyl) triphosphate → ADP + AMP + 5 H+ | cytosol | - | - | -
ATAH_1 | Allantoate + H2O ⇌ (-)-Ureidoglycolate + Urea | cytosol | - | - | -
Deoxyguanosine kinase | ATP + Deoxyguanosine → ADP + DGMP + H+ | cytosol | 2.7.1.113, 2.7.1.145, 2.7.1.74 | k141_47_305 | -
GDPDPKE | ATP + GTP + 6 H+ → AMP + PppGpp | cytosol | - | k141_36_33 or k141_36_61 | -
GDTPR | H2O + PppGpp → 8 H+ + Phosphate + Guanosine 3',5'-bis(diphosphate) | cytosol | - | k141_36_61 or k141_47_435 | -
PPGPPDPE | H2O + PppGpp → GTP + 7 H+ + Diphosphate | cytosol | - | k141_36_33 | -
Ribosylpyrimidine nucleosidase | Guanosine + H2O → Guanine + D-Ribose | cytosol | 3.2.2.1, 3.2.2.8 | k141_36_204 | -
RNTR2_2 | Reduced FMN + GTP → DGTP + FMN C17H19N4O9P + H2O | cytosol | - | k141_43_26 | -
DATP:pyruvate O2-phosphotransferase Purine metabolism EC:2.7.1.40 | DADP + H+ + Phosphoenolpyruvate → DATP + Pyruvate | cytosol | 2.7.1.40 | k141_47_466 | -